One subsystem of Escherichia coli W3110 (ModelSEED/ProjectNotebooks), a genome-scale metabolic model of Escherichia coli str. K-12 substr. W3110: 13 reactions and 11 genes.
The model file names no subsystems; reactions are grouped by the subsystem or pathway that their identifiers have in BiGG, VMH, KEGG or MetaCyc, so a group may be only a fragment of its pathway.

1. N-Acetyl-D-glucosamine-6-phosphate amidohydrolase, EC 3.5.1.25
   N-Acetyl-D-glucosamine 6-phosphate + H2O ⇌ D-Glucosamine phosphate + Acetate  (cytosol)
   Genes: peg_651

2. D-Glucosamine-6-phosphate ketol-isomerase(deaminating), EC 3.5.99.6
   D-Glucosamine phosphate + H2O → NH3 + D-fructose-6-phosphate  (cytosol)
   Genes: peg_652

3. D-Glucosamine 1-phosphate 1,6-phosphomutase, EC 5.4.2.10
   D-Glucosamine1-phosphate ⇌ D-Glucosamine phosphate  (cytosol)
   Genes: peg_3055

4. Acetyl-CoA:D-glucosamine-1-phosphate N-acetyltransferase, EC 2.3.1.157
   D-Glucosamine1-phosphate + Acetyl-CoA → N-Acetyl-D-glucosamine1-phosphate + H+ + CoA  (cytosol)
   Genes: peg_3393

5. UTP:N-acetyl-alpha-D-glucosamine-1-phosphate uridylyltransferase, EC 2.7.7.23
   N-Acetyl-D-glucosamine1-phosphate + UTP ⇌ PPi + UDP-N-acetylglucosamine  (cytosol)
   Genes: peg_3393

6. Phosphoenolpyruvate:UDP-N-acetyl-D-glucosamine, EC 2.5.1.7
   UDP-N-acetylglucosamine + Phosphoenolpyruvate ⇌ UDP-N-acetylglucosamine enolpyruvate + Phosphate + H+  (cytosol)
   Genes: peg_3068

7. UDP-N-acetylmuramate:NADP+ oxidoreductase, EC 1.1.1.158, 1.3.1.98
   UDP-N-acetylglucosamine enolpyruvate + NADPH + H+ → NADP + UDP-MurNAc  (cytosol)
   Genes: peg_3178

8. UDP-N-acetyl-D-glucosamine 2-epimerase, EC 3.2.1.183, 5.1.3.14
   UDP-N-acetylglucosamine + H2O ⇌ UDP + N-Acetyl-D-mannosamine  (cytosol)
   Genes: peg_3347

9. N-Acetylneuraminate pyruvate-lyase, EC 2.7.1.59, 4.1.3.3, 4.2.1.66
   Neu5Ac ⇌ N-Acetyl-D-mannosamine + Pyruvate  (cytosol)
   Genes: peg_3103

10. ATP:N-acyl-D-mannosamine 6-phosphotransferase, EC 2.7.1.60
   N-Acetyl-D-mannosamine + ATP ⇌ N-Acetylmannosamine 6-phosphate + ADP  (cytosol)
   Genes: peg_3100

11. N-Acetyl-D-glucosamine 6-phosphate 2-epimerase, EC 5.1.3.9
   N-Acetyl-D-glucosamine 6-phosphate ⇌ N-Acetylmannosamine 6-phosphate  (cytosol)
   Genes: peg_3101

12. UDP-N-acetyl-D-glucosamine 4-epimerase, EC 5.1.3.2, 5.1.3.7
   UDP-N-acetylglucosamine ⇌ UDP-N-acetyl-D-galactosamine  (cytosol)
   Genes: peg_726

13. UDP-N-acetyl-D-glucosamine 2-epimerase, EC 5.1.3.14
   UDP-N-acetylglucosamine ⇌ UDP-N-acetyl-D-mannosamine  (cytosol)
   Genes: peg_3347

Genes: peg_652, peg_651, peg_3055, peg_3393, peg_3103, peg_3068, peg_3178, peg_3100, peg_3101, peg_3347, peg_726

Subsystem: Amino sugar and nucleotide sugar metabolism